One subsystem of SRR22360819_bin.12 (ParkinsonLab/Chicken_microbiome), a genome-scale metabolic model of an organism or community that the file does not name: 3 reactions and 1 gene.

- 2-Oxoglutarate + L-Leucine ⇌ L-Glutamate + 4MOP in the cytosol. L-Leucine:2-oxoglutarate aminotransferase (EC 2.6.1.42), encoded by k141_73262_677_1726.
- 2-Oxoglutarate + L-Valine ⇌ L-Glutamate + 3-Methyl-2-oxobutanoate in the cytosol. L-Valine:2-oxoglutarate aminotransferase (EC 2.6.1.42), encoded by k141_73262_677_1726.
- 2-Oxoglutarate + L-Isoleucine ⇌ L-Glutamate + 3MOP in the cytosol. L-Isoleucine:2-oxoglutarate aminotransferase (EC 2.6.1.42), encoded by k141_73262_677_1726.

Subsystem: L-leucine biosynthesis